De Novo Triacylglycerol Biosynthesis TG(18:0/20:1(11Z)/24:1(15Z)) (SMP0089996, PW091016)

Organism: Rattus norvegicus
Category: Metabolic

Summary
A triglyceride (TG, triacylglycerol, TAG, or triacylglyceride) is an ester derived from glycerol and three fatty acids. Triglycerides are the main constituents of body fat in humans and other animals, as well as vegetable fat. They are also present in the blood to enable the bidirectional transference of adipose fat and blood glucose from the liver, and are a major component of human skin oils (Wikipedia). De novo biosynthesis of triglycerides is also known as the phosphatidic acid pathway, and it is mainly associated with the liver and adipose tissue. All membrane-localized enzymes are coloured dark green in the image. First, dihydroxyacetone phosphate (or glycerone phosphate) from glycolysis is used by the cytosolic enzyme glycerol-3-phosphate dehydrogenase [NAD(+)] to synthesize sn-glycerol 3-phosphate. Second, the mitochondrial outer membrane enzyme glycerol-3-phosphate acyltransferase esterifies an acyl-group to the sn-1 position of sn-glycerol 3-phosphate to form 1-acyl-sn-glycerol 3-phosphate (lysophosphatidic acid or LPA). The next three steps are localized to the endoplasmic reticulum membrane. The enzyme 1-acyl-sn-glycerol-3-phosphate acyltransferase converts LPA into phosphatidic acid (1,2-diacyl-sn-glycerol 3-phosphate) by esterifying an acyl-group to the sn-2 position of the glycerol backbone. Next, magnesium-dependent phosphatidate phosphatase catalyzes the conversion of phosphatidic acid into diacylglycerol. Last, the enzyme diacylglycerol O-acyltransferase synthesizes triacylglycerol from diacylglycerol and a fatty acyl-CoA.

Proteins
Glycerol-3-phosphate dehydrogenase [NAD(+)] (Gpd1l, D3ZAP9); Glycerol-3-phosphate acyltransferase 2, mitochondrial (Gpat2, D3ZI76); 1-acylglycerol-3-phosphate O-acyltransferase 1; Lipin 2; Diacylglycerol O-acyltransferase 1 (Dgat1, Q9ERM3)

Metabolites
Coenzyme A; DG(18:0/20:1(11Z)/0:0); Dihydroxyacetone phosphate; Glycerol 3-phosphate; Gondoyl-CoA; Hydrogen Ion; LPA(18:0/0:0); NAD; NADH; Nervonoyl-CoA; PA(18:0/20:1(11Z)); Phosphate; Stearoyl-CoA; TG(18:0/20:1(11Z)/24:1(15Z)); Water

Reactions and transport
1. NADH + Dihydroxyacetone phosphate + Hydrogen Ion => NAD + Glycerol 3-phosphate; catalyst: Glycerol-3-phosphate dehydrogenase [NAD(+)], cytoplasmic (Gpd1l)
2. Stearoyl-CoA + Glycerol 3-phosphate => Coenzyme A + LPA(18:0/0:0); catalyst: Glycerol-3-phosphate acyltransferase 2, mitochondrial (Gpat2)
3. Transport: LPA(18:0/0:0) [Mitochondrial Outer Membrane] => LPA(18:0/0:0) [Endoplasmic Reticulum Membrane]
4. LPA(18:0/0:0) + Gondoyl-CoA => Coenzyme A + PA(18:0/20:1(11Z)); catalyst: 1-acylglycerol-3-phosphate O-acyltransferase 1
5. Water + PA(18:0/20:1(11Z)) => Phosphate + DG(18:0/20:1(11Z)/0:0); catalyst: Lipin 2
6. Nervonoyl-CoA + DG(18:0/20:1(11Z)/0:0) => Coenzyme A + TG(18:0/20:1(11Z)/24:1(15Z)); catalyst: Diacylglycerol O-acyltransferase (Dgat1)

Linked pathways
Glycolysis via Dihydroxyacetone phosphate